Exchange and demand reactions in Fusobacterium necrophorum (metagenomic species pangenome msp_0574c)
Subsystem of Gut microbiome atlas model msp_0574c, a genome-scale metabolic model of Fusobacterium necrophorum (metagenomic species pangenome msp_0574c). It holds 129 reactions.

Boundary reactions, boundary, both ways: Cl-; Cu2+; Mg; Ca2+; H2O; H2; Fe2+; fe3; L-Alanine; L-Arginine; L-Asparagine; L-Aspartate; L-Cysteine; L-Glutamate; L-Glutamine; L-Histidine; L-Isoleucine; L-Leucine; L-Lysine; L-Methionine; L-Phenylalanine; L-Threonine; L-Tryptophan; L-Tyrosine; L-Valine; Glycine; L-Proline; Mn2+; Co2+; Folate; H+; Zn2+; L-Serine.

Boundary reactions, boundary, closed by default: Sulfate; NH3; Nitrite; O2; H2S; Amylotriose; BIOT; Cytidine; Cytosine; D-Alanine; Deoxyguanosine; Deoxyinosine; Deoxyuridine; D-Serine; Glycerol; GSH; Guanine; Homocysteine; L-Inositol; Ornithine; PPi; XAN; 5'-Deoxyadenosine; Calomide; Cbl; Citrate; Cys-Gly; Dulcose; Glycolaldehyde; Maltohexaose; N-Acetyl-D-glucosamine; PM; Putrescine; Salicin; Spermidine; Taurine; Thiamin; TRHL; Ursin; Oxidized glutathione; Adenine; Nicotinamide; D-Glutamate; N-Acetyl-D-mannosamine; Siroheme; Menaquinone 7; 2-Demethylmenaquinone 8; Menaquinone 8; Ubiquinone-8; ABEE; Neu5Ac; Nicotinamide ribonucleotide; 1,2-Diacyl-sn-glycerol dioctadecanoyl; L-Fucose; Amylose; Melitose; H2O2; Sulfite.

Boundary reactions, boundary, leaves the system: Biomass; Butyrate; D-Lactate; Formate; L-Lactate; Propionate; CO2; Acetate; Succinate; Acetaldehyde; Choline; Acetoacetate; Formaldehyde; Fumarate; indol; Isovaleric acid.

Boundary reactions, boundary, enters the system: Phosphate; D-Glucose; Adenosine; AMP; Deoxyadenosine; Deoxycytidine; D-Ribose; Heme; HYXN; Inosine; Maltose; Niacin; Pyridoxal; Riboflavin; Sucrose; Uracil; Uridine; PAN; D-Fructose; D-Mannose; beta D-Galactose; Starch.